AGORA2 Cutibacterium acnes SK137: Miscellaneous
Organism: Cutibacterium acnes SK137
13 reactions and 20 genes.

1. Amide hydrolase (AMDH)
   Amide + H2O <-> R total + Ammonium  (cytosol)
   Genes: WP_002517003.1

2. cyclic 2,3-diphosphoglycerate synthase (CSDPGS)
   2,3-bisphosphonato-D-glycerate(5-) + ATP + H+ <-> ADP + Cyclic 2,3-bisphospho-D-glycerate + phosphate  (cytosol)
   Genes: HMPREF0675_RS01955 or WP_002518734.1

3. D-Glyceraldehyde 3-phosphate phosphatase (GLYALDPP)
   L-arginine + Glyceraldehyde 3-phosphate <-> H+ + L-N2-(2-Carboxyethyl)arginine + phosphate  (cytosol)
   Genes: WP_002516796.1 or HMPREF0675_RS06275

4. Carboxylic Acid Dissociation (H2CO3D), EC 4.2.1.1
   CO2 + H2O <-> H+ + Bicarbonate  (cytosol)
   Genes: WP_002520361.1 or WP_002519738.1

5. Peptidylproline Cis-Trans-Isomerase (HMR_9492), EC 5.2.1.8
   Peptidylproline-(Omega=0) <-> Peptidylproline-(Omega=180)  (cytosol)
   Genes: WP_002524421.1

6. alcohol:NAD+ oxidoreductase (OHNADOR)
   2-Hydroxymethylnaphthalene + NAD+ <-> 2-Naphthaldehyde + H+ + NADH  (cytosol)
   Genes: HMPREF0675_RS02880 or HMPREF0675_RS00125 or HMPREF0675_RS05495 or WP_002515577.1 or WP_002520084.1 or HMPREF0675_RS10175

7. alcohol:NAD+ oxidoreductase (OHOR)
   1-Hydroxymethylnaphthalene + NAD+ <-> 1-Naphthaldehyde + H+ + NADH  (cytosol)
   Genes: HMPREF0675_RS10175 or WP_002520084.1 or WP_002515577.1 or HMPREF0675_RS05495 or HMPREF0675_RS00125 or HMPREF0675_RS02880

8. NAD+:peptide-diphthamide N-(ADP-D-ribosyl)transferase (PDT)
   NAD+ + Peptide diphthamide <-> H+ + Nicotinamide + Peptide N-(ADP-D-ribosyl)diphthamide  (cytosol)
   Genes: HMPREF0675_RS06890 or WP_002516498.1

9. primary_alcohol:NAD+ oxidoreductase (POHNADOR)
   Primary alcohol + NAD+ <-> Aldehyde + H+ + NADH  (cytosol)
   Genes: HMPREF0675_RS10175 or WP_002520084.1 or WP_002515577.1 or HMPREF0675_RS05495 or HMPREF0675_RS00125 or HMPREF0675_RS02880

10. [Acetyl-CoA carboxylase] phosphate phosphohydrolase (PPH)
   [Acetyl-CoA carboxylase] phosphate + H2O <-> [Acetyl-CoA carboxylase] + H+ + phosphate  (cytosol)
   Genes: WP_002514537.1

11. Peroxidase (Multiple Substrates) (PRDX), EC 1.11.1.21, 1.11.1.6, 1.11.1.7
   Hydrogen peroxide + methanol -> formaldehyde + 2 H2O  (cytosol)
   Genes: HMPREF0675_RS00495 or WP_002535449.1

12. Secondary_alcohol:NAD+ oxidoreductase (SOHOR)
   Secondary alcohol + NAD+ <-> H+ + Ketone + NADH  (cytosol)
   Genes: WP_002520084.1 or WP_002515577.1 or HMPREF0675_RS10175 or HMPREF0675_RS02880 or HMPREF0675_RS00125 or HMPREF0675_RS05495

13. S-Adenosyl-L-methionine:tRNA-uridine 3-(3-amino-3-carboxypropyl)transferase (UACPT)
   tRNA-Uridine + S-Adenosyl-L-methionine <-> 5-Methylthioadenosine + 5 H+ + tRNA 3-(3-amino-3-carboxypropyl)-uridine  (cytosol)
   Genes: HMPREF0675_RS03875

Genes: WP_002517003.1, HMPREF0675_RS01955, WP_002518734.1, WP_002516796.1, HMPREF0675_RS06275, WP_002520361.1, WP_002519738.1, WP_002524421.1, HMPREF0675_RS02880, HMPREF0675_RS00125, HMPREF0675_RS05495, WP_002515577.1, WP_002520084.1, HMPREF0675_RS10175, HMPREF0675_RS06890, WP_002516498.1, WP_002514537.1, HMPREF0675_RS00495, WP_002535449.1, HMPREF0675_RS03875